AGORA2 Cutibacterium acnes HL110PA2: Pentose and glucuronate interconversions
Organism: Cutibacterium acnes HL110PA2
18 reactions and 26 genes.

1. D-Arabinonate hydro-lyase
   D-Arabinonate <=> 2-Dehydro-3-deoxy-D-xylonate + Water  (cytosol)
   Genes: WP_002515783.1

2. L-arabinose isomerase, EC 5.3.1.4
   L-arabinose <=> L-Ribulose  (cytosol)
   Genes: HMPREF9576_RS10285 or HMPREF9576_RS06790 or HMPREF9576_RS08945

3. GDP-L-galactose phosphorylase
   hydrogenphosphate + GDP-L-galactose <=> D-galactopyranose 1-phosphate + GDP + proton  (cytosol)
   Genes: WP_002522771.1

4. L-Galactono-1,4-lactone:oxygen 3-oxidoreductase
   L-Galactono-1,4-lactone + O2 <=> L-ascorbate + Hydrogen peroxide + proton  (cytosol)
   Genes: WP_002523018.1 or WP_002547745.1

5. D-Galactono-1,4-lactone hydroxyacylhydrolase
   gamma-D-Galactonolactone + Water <=> D-Galactonate + proton  (cytosol)
   Genes: WP_002524074.1

6. ATP:D-galacturonate 1-phosphotransferase
   ATP + D-Galacturonate <=> ADP + D-Galacturonate 1-phosphate  (cytosol)
   Genes: WP_002515978.1

7. glucuronate isomerase (D-glucuronate), EC 5.3.1.12
   D-glucuronate <=> D-Fructuronate  (cytosol)
   Genes: WP_002519772.1 or HMPREF9576_RS10135

8. Mannonate oxidoreductase, EC 1.1.1.57
   D-Mannonate + Nicotinamide adenine dinucleotide <=> D-Fructuronate + proton + Nicotinamide adenine dinucleotide - reduced  (cytosol)
   Genes: HMPREF9576_RS10130

9. glucuronate isomerase (D-galacturonate), EC 5.3.1.12
   D-Galacturonate <=> D-Tagaturonate  (cytosol)
   Genes: WP_002519772.1 or HMPREF9576_RS10135

10. D-mannonate hydrolyase, EC 4.2.1.8
   D-Mannonate => 2-Dehydro-3-deoxy-D-gluconate + Water  (cytosol)
   Genes: WP_002515832.1 or HMPREF9576_RS10125

11. 2-dehydro-3-deoxygluconokinase, EC 2.7.1.178, 2.7.1.45
   2-Dehydro-3-deoxy-D-gluconate + ATP => 2-Dehydro-3-deoxy-D-gluconate 6-phosphate + ADP + proton  (cytosol)
   Genes: HMPREF9576_RS07135

12. L-ribulose-5-phosphate 3-epimerase, EC 5.1.3.22, 5.-.-.-
   L-Ribulose 5-phosphate <=> L-Xylulose 5-phosphate  (cytosol)
   Genes: 765078.3.1772_38.peg

13. L-ribulose-phosphate 4-epimerase, EC 5.1.3.4
   L-Ribulose 5-phosphate <=> D-xylulose 5-phosphate(2-)  (cytosol)
   Genes: WP_002515754.1 or HMPREF9576_RS10115 or WP_002517932.1 or HMPREF9576_RS04610

14. UDP galactose:undecaprenyl-phosphate galactose phosphotransferase
   Undecaprenyl phosphate + UDP-D-galactose(2-) <=> alpha-D-Galactosyl-diphosphoundecaprenol + UMP  (cytosol)
   Genes: HMPREF9576_RS07240

15. UDP-glucose 4,6-hydro-lyase (UDP-4-dehydro-6-deoxy-D-glucose-forming)
   UDPglucose <=> Water + UDP-4-dehydro-6-deoxy-D-glucose  (cytosol)
   Genes: HMPREF9576_RS10125 or WP_002515832.1

16. UDPglucoseNAD+ oxidoreductase, EC 1.1.1.22
   Water + 2 Nicotinamide adenine dinucleotide + UDPglucose <=> 3 proton + 2 Nicotinamide adenine dinucleotide - reduced + UDP-D-glucuronate  (cytosol)
   Genes: WP_002515177.1 or HMPREF9576_RS05940

17. UDPglucuronate 4-epimerase
   UDP-D-glucuronate <=> UDPgalacturonate  (cytosol)
   Genes: WP_002526303.1

18. xylose isomerase, EC 5.3.1.5
   aldehydo-D-xylose <=> D-xylulose  (cytosol)
   Genes: HMPREF9576_RS09215 or WP_002516362.1

Genes: WP_002515783.1, HMPREF9576_RS10285, HMPREF9576_RS06790, HMPREF9576_RS08945, HMPREF9576_RS07135, WP_002522771.1, WP_002523018.1, WP_002547745.1, WP_002524074.1, WP_002515978.1, WP_002519772.1, HMPREF9576_RS10135, HMPREF9576_RS10130, WP_002515832.1, HMPREF9576_RS10125, 765078.3.1772_38.peg, WP_002515754.1, HMPREF9576_RS10115, WP_002517932.1, HMPREF9576_RS04610, HMPREF9576_RS07240, WP_002515177.1, HMPREF9576_RS05940, WP_002526303.1, HMPREF9576_RS09215, WP_002516362.1